# Cardiolipin Biosynthesis CL(10:0/20:0/20:0/20:1(13Z)) (SMP0005015, PW005813)

Organism: Saccharomyces cerevisiae
Category: Metabolic

## Summary
The biosynthesis of cardiolipin (CL) begins in the endoplasmic reticulum. Glycerone phosphate interacts with an NADPH resulting in the release of NADP and glycerol 3-phosphate. Glycerol 3-phosphate reacts with glycerol-3-phosphate O-acyltransferase resulting in the release of 1-acyl-sn-glycerol 3-phosphate (lysophosphatidic acid or LysoPA). The resulting compound reacts with an acyl-CoA via lysophosphatidate acyltransferase, resulting in the release of a phosphatidic acid (PA or 1,2-diacyl-sn-glycerol 3-phosphate). Phosphatidic acid is transported to the mitochondrial outer membrane. Once in, it gets transported into the mitochondrial inner membrane. The phosphatidic acid reacts with cytidine triphosphate through a phosphatidate cytidyltransferase resulting in the release of a CDP-diacylglycerol (CDP-DG). The resulting compound reacts with a glycerol 3-phosphate through a CDP-diacylglycerol-glycerol-3-phosphate 3-phosphatidyltransferase resulting in the release of cytidine monophosphate and phosphatidylglycerophosphate (PGP). PGP reacts with phosphatidylglycerophosphatase GEP4 resulting in the release of phosphatidylglycerol (PG). PG reacts with a CDP-DG through a cardiolipin synthase resulting in the release of CL and cytidine monophosphate. Cardiolipin remodelling begins with the removal of an acyl chain to form 1-monolysocardiolipin (1-MLCL) via the lipase Cld1p. This is followed by the enzyme Taz1p transferring an acyl chain from a phospholipid (e.g. phosphatidylcholine) to reform cardiolipin.

## Steps
1. Hydrogen Ion + Glycerone phosphate + NADPH => NADP + Glycerol 3-phosphate
2. (2E)-Hexadecenoyl-CoA + Glycerol 3-phosphate => Coenzyme A + 1-palmitoylglycerol 3-phosphate; catalyst: Glycerol-3-phosphate O-acyltransferase (GPT2, SCT1)
3. Palmityl-CoA + 1-palmitoylglycerol 3-phosphate => Coenzyme A + PA(10:0/20:0); catalyst: oleoyl-CoA: lysophosphatidate acyltransferase (LOA1, ALE1, TGL4, SLC1, TGL5)
4. Transport: PA(10:0/20:0) [Mitochondrial Outer Membrane] => PA(10:0/20:0) [Inner Membrane]; transporter: Ups1/Mdm35p heterodimer (UPS1, MDM35)
5. Transport: PA(10:0/20:0) [Endoplasmic Reticulum] => PA(10:0/20:0) [Mitochondrial Outer Membrane]; transporter: ERMES COMPLEX (MMM1, MDM12, MDM10, MDM34)
6. Cytidine triphosphate + Hydrogen Ion + PA(10:0/20:0) => CDP-DG(10:0/20:0) + Pyrophosphate; catalyst: Phosphatidate cytidylyltransferase (CDS1, TAM41); EC 2.7.7.41
7. CDP-DG(10:0/20:0) + Glycerol 3-phosphate => Cytidine monophosphate + Hydrogen Ion + PGP(10:0/20:0); catalyst: CDP-diacylglycerol--glycerol-3-phosphate 3-phosphatidyltransferase (PGS1); EC 2.7.8.5
8. Water + PGP(10:0/20:0) => PG(10:0/20:0) + Phosphate; catalyst: Phosphatidylglycerophosphatase GEP4, mitochondrial (GEP4); EC 3.1.3.27
9. PG(10:0/20:0) + CDP-DG(20:0/20:1(13Z)) => Cytidine monophosphate + CL(10:0/20:0/20:0/20:1(13Z)) + Hydrogen Ion; catalyst: Cardiolipin synthase (CMP-forming) (CRD1); EC 2.7.8.41
10. CL(10:0/20:0/20:0/20:1(13Z)) => CL(10:0/20:0/20:0/20:1(13Z)) (the change is not specified)
11. CL(10:0/20:0/20:0/20:1(13Z)) => 1-MLCL(0:0/10:0/20:0/20:0); catalyst: lipase Cldp1 (CENPK1137D_3078)
12. 1-MLCL(0:0/10:0/20:0/20:0) => 2-MLCL(10:0/20:0/20:0/0:0)
13. 2-MLCL(10:0/20:0/20:0/0:0) => 2-MLCL(10:0/20:0/20:0/0:0) (the change is not specified)
14. 2-MLCL(10:0/20:0/20:0/0:0) => CL(10:0/20:0/20:0/20:1(13Z)); catalyst: transacylase Taz1p (CENPK1137D_1833)

## Proteins
Glycerol-3-phosphate O-acyltransferase 2 (GPT2, P36148); Glycerol-3-phosphate O-acyltransferase 1 (SCT1, P32784); acyl-CoA:lyso-phospholipid acyltransferase (ALE1, Q08548); Probable 1-acyl-sn-glycerol-3-phosphate acyltransferase (SLC1, P33333); Lipase 4 (TGL4, P36165); Lysophosphatidic acid:oleoyl-CoA acyltransferase 1 (LOA1, Q06508); Lipase 5 (TGL5, Q12043); CDP-diacylglycerol--glycerol-3-phosphate 3-phosphatidyltransferase (PGS1, P25578); Phosphatidate cytidylyltransferase, mitochondrial (TAM41, P53230); Phosphatidylglycerophosphatase GEP4, mitochondrial (GEP4, P38812); Protein UPS1, mitochondrial (UPS1, Q05776); Mitochondrial distribution and morphology protein 34 (MDM34, P53083); Phosphatidate cytidylyltransferase (CDS1, P38221); Mitochondrial distribution and morphology protein 35 (MDM35, O60200); Maintenance of mitochondrial morphology protein 1 (MMM1, P41800); Mitochondrial distribution and morphology protein 10 (MDM10, P18409); Mitochondrial distribution and morphology protein 12 (MDM12, Q92328); Cardiolipin synthase (CMP-forming) (CRD1, Q07560); lipase Cldp1 (CENPK1137D_3078, N1P9W4); transacylase Taz1p (CENPK1137D_1833, N1NWI7)

## Metabolites
(2E)-Hexadecenoyl-CoA; 1-MLCL(0:0/10:0/20:0/20:0); 1-palmitoylglycerol 3-phosphate; 2-MLCL(10:0/20:0/20:0/0:0); CDP-DG(10:0/20:0); CDP-DG(20:0/20:1(13Z)); CL(10:0/20:0/20:0/20:1(13Z)); Coenzyme A; Cytidine monophosphate; Cytidine triphosphate; Glycerol 3-phosphate; Glycerone phosphate; Hydrogen Ion; NADP; NADPH; PA(10:0/20:0); PG(10:0/20:0); PGP(10:0/20:0); Palmityl-CoA; Phosphate; Pyrophosphate; Water